GCA_013009555.1 (dienerlab/2026_strain_course): L-histidine degradation I
Organism: an organism or community that the file does not name
3 reactions and 4 genes.

reaction | equation | compartment | EC | gene rule | PMID
rxn00867_c0: L-histidine ammonia-lyase (urocanate-forming) | L-Histidine -> NH3 + Urocanate | cytosol | 4.3.1.3 | CP046176_1_3588 or CP046176_1_3590 or CP046176_1_4308 | -
rxn02085_c0: 4,5-Dihydro-4-oxo-5-imidazolepropanoate hydro-lyase | H2O + Urocanate -> H+ + 4-Imidazolone-5-propanoate | cytosol | 4.2.1.49 | CP046176_1_3586 | -
rxn01642_c0: 4-imidazolone-5-propanoate amidohydrolase | H+ + H2O + 4-Imidazolone-5-propanoate -> N-Formimino-L-glutamate | cytosol | 3.5.2.7 | CP046176_1_3588 | -